One subsystem of workspaceWorkingMsiModel25Aug (franciscozorrilla/Chalmers-iGEM2018), a genome-scale metabolic model of an organism or community that the file does not name: 36 reactions and 56 genes.

1. (S)-lactate:ferricytochrome-c 2-oxidoreductase, EC 1.1.2.3
   (S)-lactate + 2 ferricytochrome c → 2 ferrocytochrome c + pyruvate  (system)
   Genes: (KQC44278.1 and KQC41721.1) or KQC42934.1
   Note: Reaction included by getModelFromHomology

2. pyruvate carboxylase, EC 6.4.1.1
   ATP + bicarbonate + pyruvate → ADP + H+ + oxaloacetate + phosphate  (system)
   Genes: KQC43932.1 or KQC45608.1 or KQC45617.1
   Note: Reaction included by getModelFromHomology

3. malate dehydrogenase, EC 1.1.1.37
   (S)-malate + NAD ⇌ H+ + NADH + oxaloacetate  (system)
   Genes: KQC41252.1 or KQC42707.1 or KQC45029.1
   Note: Reaction included by getModelFromHomology

4. phosphoenolpyruvate carboxykinase, EC 4.1.1.49
   ATP + oxaloacetate → ADP + CO2 + phosphoenolpyruvate  (system)
   Genes: KQC42537.1
   Note: Reaction included by getModelFromHomology

5. pyruvate kinase, EC 2.7.1.40
   ADP + H+ + phosphoenolpyruvate → ATP + pyruvate  (system)
   Genes: KQC40835.1 or KQC45720.1
   Note: Reaction included by getModelFromHomology

6. pyruvate dehydrogenase, EC 1.2.4.1, 1.8.1.4, 2.3.1.12
   CoA + NAD + pyruvate → acetyl-CoA + CO2 + NADH  (system)
   Genes: (KQC45619.1 and KQC44219.1 and KQC40606.1) or (KQC44174.1 and KQC43707.1 and KQC41416.1)
   Note: Reaction included by getModelFromHomology

7. 2-isopropylmalate synthase, EC 2.3.3.13
   3-methyl-2-oxobutanoate + acetyl-CoA + H2O → 2-isopropylmalate + CoA + H+  (system)
   Genes: KQC41047.1 or KQC41447.1
   Note: Reaction included by getModelFromHomology

8. acetyl-CoA C-acetyltransferase, EC 2.3.1.9
   2 acetyl-CoA → acetoacetyl-CoA + CoA  (system)
   Genes: KQC40596.1
   Note: Reaction included by getModelFromHomology

9. acetyl-Coa carboxylase, EC 6.3.4.14, 6.4.1.2
   acetyl-CoA + ATP + bicarbonate → ADP + H+ + malonyl-CoA + phosphate  (system)
   Genes: (KQC45092.1 and KQC41338.1) or KQC41338.1 or KQC41957.1
   Note: Reaction included by getModelFromHomology

10. acetyl-CoA hydrolase, EC 3.1.2.1
   acetyl-CoA + H2O → acetate + CoA + H+  (system)
   Genes: KQC45405.1
   Note: Reaction included by getModelFromHomology

11. acetyl-CoA synthetase, EC 6.2.1.1
   acetate + ATP + CoA → acetyl-CoA + AMP + diphosphate  (system)
   Genes: KQC42271.1 or KQC45706.1
   Note: Reaction included by getModelFromHomology

12. homocitrate synthase, EC 2.3.3.14
   2-oxoglutarate + acetyl-CoA + H2O → CoA + H+ + homocitrate  (system)
   Genes: KQC45082.1 or KQC45128.1
   Note: Reaction included by getModelFromHomology

13. malate synthase, EC 2.3.3.9
   acetyl-CoA + glyoxylate + H2O → (S)-malate + CoA + H+  (system)
   Genes: KQC41457.1 or KQC43180.1
   Note: Reaction included by getModelFromHomology

14. fumarase, EC 4.2.1.2
   fumarate + H2O ⇌ (S)-malate  (system)
   Genes: KQC40382.1
   Note: Reaction included by getModelFromHomology

15. malic enzyme (NAD), EC 1.1.1.38
   (S)-malate + NAD → CO2 + NADH + pyruvate  (system)
   Genes: KQC42659.1
   Note: Reaction included by getModelFromHomology

16. malic enzyme (NADP), EC 1.1.1.38
   (S)-malate + NADP(+) → CO2 + NADPH + pyruvate  (system)
   Genes: KQC42659.1
   Note: Reaction included by getModelFromHomology

17. succinyl-CoA:acetate CoA transferase, EC 3.1.2.1
   acetate + succinyl-CoA ⇌ acetyl-CoA + succinate  (system)
   Genes: KQC45405.1
   Note: Reaction included by getModelFromHomology

18. aldehyde dehydrogenase (acetylaldehyde, NAD), EC 1.2.1.5
   acetaldehyde + H2O + NAD → acetate + 2 H+ + NADH  (system)
   Genes: KQC40567.1 or KQC40810.1 or KQC41919.1 or KQC41920.1 or KQC44387.1
   Note: Reaction included by getModelFromHomology

19. aldehyde dehydrogenase (indole-3-acetaldehyde, NAD), EC 1.2.1.5
   H2O + indol-3-ylacetaldehyde + NAD → 2 H+ + indole-3-acetate + NADH  (system)
   Genes: KQC40567.1 or KQC40810.1 or KQC41919.1 or KQC41920.1 or KQC44387.1
   Note: Reaction included by getModelFromHomology

20. Aminobutyraldehyde dehydrogenase, EC 1.2.1.5
   4-aminobutanal + H2O + NAD → gamma-aminobutyrate + 2 H+ + NADH  (system)
   Genes: KQC40567.1 or KQC40810.1 or KQC41919.1 or KQC41920.1 or KQC44387.1
   Note: Reaction included by getModelFromHomology

21. glycine cleavage system, EC 1.4.4.2, 1.8.1.4, 2.1.2.10
   L-glycine + NAD + THF → 5,10-methylenetetrahydrofolate + ammonium + CO2 + NADH  (system)
   Genes: (KQC45714.1 and KQC44949.1 and KQC40606.1) or (KQC44174.1 and KQC41939.1)
   Note: Reaction included by getModelFromHomology

22. L-lactaldehyde:NADP+ 1-oxidoreductase, EC 1.1.1.-, 1.1.1.21, 1.1.1.265, 1.1.1.283
   H+ + methylglyoxal + NADPH → (S)-lactaldehyde + NADP(+)  (system)
   Genes: KQC41275.1 or KQC42888.1 or KQC43471.1 or KQC43915.1 or KQC44014.1 or KQC44477.1
   Note: Reaction included by getModelFromHomology

23. aldehyde dehydrogenase (acetaldehyde, NADP), EC 1.2.1.4, 1.2.1.5
   acetaldehyde + H2O + NADP(+) → acetate + 2 H+ + NADPH  (system)
   Genes: KQC40567.1 or KQC40810.1 or KQC41919.1 or KQC41920.1 or KQC44387.1
   Note: Reaction included by getModelFromHomology

24. aldehyde dehydrogenase (indole-3-acetaldehyde, NADP), EC 1.2.1.4, 1.2.1.5
   H2O + indol-3-ylacetaldehyde + NADP(+) → 2 H+ + indole-3-acetate + NADPH  (system)
   Genes: KQC40567.1 or KQC40810.1 or KQC41919.1 or KQC41920.1 or KQC44387.1
   Note: Reaction included by getModelFromHomology

25. tetrahydrofolate aminomethyltransferase, EC 1.4.4.2, 1.8.1.4, 2.1.2.10
   5,10-methenyl-THF + H2O → 5-formyltetrahydrofolic acid + H+  (system)
   Genes: (KQC45714.1 and KQC44949.1 and KQC40606.1) or (KQC44174.1 and KQC41939.1)
   Note: Reaction included by getModelFromHomology

26. (R)-lactate:ferricytochrome-c 2-oxidoreductase, EC 1.1.2.4, 1.1.99.-
   (R)-lactate + 2 ferricytochrome c → 2 ferrocytochrome c + pyruvate  (system)
   Genes: (KQC44278.1 and KQC41281.1) or (KQC45120.1 and KQC42934.1) or (KQC45124.1 and KQC42934.1) or KQC41281.1 or KQC42934.1 or KQC44249.1 or KQC44278.1 or KQC45124.1
   Note: Reaction included by getModelFromHomology

27. glycine-cleavage complex (lipoamide), EC 1.4.4.2, 1.8.1.4, 2.1.2.10
   H+ + L-glycine + lipoamide → CO2 + S(8)-aminomethyldihydrolipoamide  (system)
   Genes: (KQC45714.1 and KQC44949.1 and KQC40606.1) or (KQC44174.1 and KQC41939.1)
   Note: Reaction included by getModelFromHomology

28. glycine-cleavage system (lipoamide), EC 1.4.4.2, 1.8.1.4, 2.1.2.10
   S(8)-aminomethyldihydrolipoamide + THF → 5,10-methylenetetrahydrofolate + ammonium + dihydrolipoamide  (system)
   Genes: (KQC45714.1 and KQC44949.1 and KQC40606.1) or (KQC44174.1 and KQC41939.1)
   Note: Reaction included by getModelFromHomology

29. glycine-cleavage complex (lipoamide), EC 1.2.4.2, 1.4.4.2, 1.8.1.4, 2.1.2.10, 2.3.1.61
   dihydrolipoamide + NAD → H+ + lipoamide + NADH  (system)
   Genes: (KQC44174.1 and KQC41939.1) or (KQC44174.1 and KQC43321.1) or (KQC44827.1 and KQC40606.1) or (KQC45714.1 and KQC44949.1 and KQC40606.1)
   Note: Reaction included by getModelFromHomology

30. oxoglutarate dehydrogenase (lipoamide), EC 1.2.4.2, 1.8.1.4, 2.3.1.61
   2-oxoglutarate + H+ + lipoamide → CO2 + S(8)-succinyldihydrolipoamide  (system)
   Genes: (KQC44827.1 and KQC40606.1) or (KQC44174.1 and KQC43321.1)
   Note: Reaction included by getModelFromHomology

31. oxoglutarate dehydrogenase (dihydrolipoamide S-succinyltransferase), EC 1.2.4.2, 1.8.1.4, 2.3.1.61
   CoA + S(8)-succinyldihydrolipoamide → dihydrolipoamide + succinyl-CoA  (system)
   Genes: (KQC44827.1 and KQC40606.1) or (KQC44174.1 and KQC43321.1)
   Note: Reaction included by getModelFromHomology

32. glycine-cleavage complex (lipoylprotein), EC 1.4.4.2, 1.8.1.4, 2.1.2.10
   H+ + L-glycine + lipoylprotein → CO2 + S(8)-aminomethyldihydrolipoylprotein  (system)
   Genes: (KQC45714.1 and KQC44949.1 and KQC40606.1) or (KQC44174.1 and KQC41939.1)
   Note: Reaction included by getModelFromHomology

33. glycine-cleavage complex (lipoylprotein), EC 1.4.4.2, 1.8.1.4, 2.1.2.10
   S(8)-aminomethyldihydrolipoylprotein + THF → 5,10-methylenetetrahydrofolate + ammonium + dihydrolipoylprotein  (system)
   Genes: (KQC45714.1 and KQC44949.1 and KQC40606.1) or (KQC44174.1 and KQC41939.1)
   Note: Reaction included by getModelFromHomology

34. glycine-cleavage complex (lipoylprotein), EC 1.4.4.2, 1.8.1.4, 2.1.2.10
   dihydrolipoylprotein + NAD → H+ + lipoylprotein + NADH  (system)
   Genes: (KQC45714.1 and KQC44949.1 and KQC40606.1) or (KQC44174.1 and KQC41939.1)
   Note: Reaction included by getModelFromHomology

35. hydroxyacylglutathione hydrolase, EC 3.1.2.6
   (R)-S-lactoylglutathione + H2O → (R)-lactate + glutathione + H+  (system)
   Genes: KQC41102.1 or KQC44716.1
   Note: Reaction included by getModelFromHomology

36. lactoylglutathione lyase, EC 4.4.1.5
   glutathione + methylglyoxal → (R)-S-lactoylglutathione  (system)
   Genes: KQC41765.1
   Note: Reaction included by getModelFromHomology

Subsystem: Pyruvate metabolism